Streptomycin biosynthesis in Segatella oris
Subsystem of 28135.5 (emmamglass/PATHGENN), a genome-scale metabolic model of Segatella oris. It holds 5 reactions and 8 genes.
The model file names no subsystems; reactions are grouped by the subsystem or pathway that their identifiers have in BiGG, VMH, KEGG or MetaCyc, so a group may be only a fragment of its pathway.
The model names genes by KEGG entries, such as xyl:ET495_09035. These are probably homologs, not this organism's own genes.

- TTP + Glucose-1-phosphate ⇌ dTDPglucose + PPi in the cytosol. Dttp:Alpha-D-Glucose-1-Phosphate Thymidylyltransferase (EC 2.7.7.24), encoded by xyl:ET495_09035 or poc:NCTC13071_01906.
- dTDPglucose → H2O + dTDP-4-oxo-6-deoxy-D-glucose in the cytosol. Dtdp-Glucose 4,6-Dehydratase (EC 4.2.1.46), encoded by poc:NCTC13071_02192.
- dTDP-4-oxo-6-deoxy-D-glucose ⇌ dTDP-4-oxo-L-rhamnose in the cytosol. dTDP-4-dehydro-6-deoxy-D-glucose 3,5-epimerase (EC 5.1.3.13), encoded by poc:NCTC13071_01394 or lib:E4T55_12895.
- NADPH + H+ + dTDP-4-oxo-L-rhamnose ⇌ dTDP-rhamnose + NADP in the cytosol. Dtdp-4-Dehydrorhamnose Reductase (EC 1.1.1.133), encoded by poc:NCTC13071_01917.
- ATP + D-Glucose ⇌ ADP + H+ + D-glucose-6-phosphate in the cytosol. Hexokinase (EC 2.7.1.1, 2.7.1.2), encoded by poc:NCTC13071_01920 or myl:C3E77_01360.

Genes: xyl:ET495_09035, poc:NCTC13071_01906, poc:NCTC13071_01394, lib:E4T55_12895, poc:NCTC13071_02192, poc:NCTC13071_01917, poc:NCTC13071_01920, myl:C3E77_01360